superpathway of chorismate metabolism in Lactobacillus gasseri 130918
Subsystem of Lactobacillus gasseri 130918 (Tjmoutinho/Lactobacillus), a genome-scale metabolic model of Lactobacillus gasseri 130918. It holds 3 reactions and 1 gene.
The model file names no subsystems; reactions are grouped by the subsystem or pathway that their identifiers have in BiGG, VMH, KEGG or MetaCyc, so a group may be only a fragment of its pathway.

1. GTP 7,8-8,9-dihydrolase (rxn00299_c), EC 3.5.4.16
   H2O + GTP → Formate + H+ + 7,8-Dihydroneopterin 3'-triphosphate  (cytosol)
   Genes: 1403312_._3_._peg_._1369

2. 1,4-dihydroxy-2-naphthoate octaprenyltransferase (rxn08333_c), EC 2.5.1.74
   1-4-Dihydroxy-2-naphthoate + Farnesylfarnesylgeraniol → CO2 + PPi + 2-Demethylmenaquinol 8  (cytosol)

3. S-adenosylmethione:2-demthylmenaquinole methyltransferase (menaquinone 8) (rxn08130_c), EC 2.1.1.163
   S-Adenosyl-L-methionine + 2-Demethylmenaquinol 8 → S-Adenosyl-homocysteine + H+ + Menaquinol 8  (cytosol)